One subsystem of Lactobacillus delbrueckii subsp. lactis DSM 20072 strain DSM 20072 (Tjmoutinho/Lactobacillus), a genome-scale metabolic model of Lactobacillus delbrueckii subsp. lactis DSM 20072: 4 reactions and 7 genes.
The model file names no subsystems; reactions are grouped by the subsystem or pathway that their identifiers have in BiGG, VMH, KEGG or MetaCyc, so a group may be only a fragment of its pathway.

1. L-tyrosine carboxy-lyase (tyramine-forming), EC 4.1.1.25, 4.1.1.28
   H+ + L-Tyrosine => CO2 + Tyramine  (cytosol)
   Genes: 888027_._7_._peg_._1399

2. 3,4-Dihydroxy-L-phenylalanine carboxy-lyase, EC 4.1.1.25, 4.1.1.28
   H+ + L-Dopa <=> CO2 + Dopamine  (cytosol)
   Genes: 888027_._7_._peg_._1399

3. 4-Hydroxyphenylpyruvate:oxygen oxidoreductase (decarboxylating), EC 1.2.3.13
   O2 + 2 p-hydroxyphenylpyruvate <=> 2 CO2 + 2 4-Hydroxyphenylacetate  (cytosol)
   Genes: 888027_._7_._peg_._2192 or 888027_._7_._peg_._2660

4. 3,4-Dihydroxyphenylethyleneglycol:NAD+ oxidoreductase, EC 1.1.1.1
   NAD + 3,4-Dihydroxyphenylethyleneglycol <=> NADH + H+ + 3,4-Dihydroxymandelaldehyde  (cytosol)
   Genes: 888027_._7_._peg_._1639 or 888027_._7_._peg_._2789 or 888027_._7_._peg_._850 or 888027_._7_._peg_._988

Genes: 888027_._7_._peg_._1399, 888027_._7_._peg_._2192, 888027_._7_._peg_._2660, 888027_._7_._peg_._1639, 888027_._7_._peg_._2789, 888027_._7_._peg_._850, 888027_._7_._peg_._988

Subsystem: Tyrosine metabolism